Glycerolipid metabolism in Saccharomyces cerevisiae S288C (part 2 of 3)
Subsystem of The Consensus Genome-Scale Metabolic Model of Yeast (nsdeshmukh306-ai/cncm-i745-digital-twin), a genome-scale metabolic model of Saccharomyces cerevisiae S288C. It holds 364 reactions and 29 genes.

111. PE (1-18:1, 2-16:1) diacylglycerol (1-18:0, 2-18:1) acyltransferase, ER membrane, EC 2.3.1.158
   diglyceride (1-18:0, 2-18:1) + phosphatidylethanolamine (1-18:1, 2-16:1) <=> triglyceride (1-18:0, 2-18:1, 3-16:1) + 1-acylglycerophosphoethanolamine (18:1)  (endoplasmic reticulum membrane)
   Genes: LRO1 [YNR008W]
   Evidence: PMID 22345606

112. PC (1-16:0, 2-16:1) diacylglycerol (1-18:0, 2-18:1) acyltransferase, ER membrane, EC 2.3.1.158
   diglyceride (1-18:0, 2-18:1) + phosphatidylcholine (1-16:0, 2-16:1) <=> triglyceride (1-18:0, 2-18:1, 3-16:1) + 1-acylglycerophosphocholine (16:0)  (endoplasmic reticulum membrane)
   Genes: LRO1 [YNR008W]
   Evidence: PMID 22345606

113. PC (1-16:1, 2-16:1) diacylglycerol (1-18:0, 2-18:1) acyltransferase, ER membrane, EC 2.3.1.158
   diglyceride (1-18:0, 2-18:1) + phosphatidylcholine (1-16:1, 2-16:1) <=> triglyceride (1-18:0, 2-18:1, 3-16:1) + 1-acylglycerophosphocholine (16:1)  (endoplasmic reticulum membrane)
   Genes: LRO1 [YNR008W]
   Evidence: PMID 22345606

114. PC (1-18:1, 2-16:1) diacylglycerol (1-18:0, 2-18:1) acyltransferase, ER membrane, EC 2.3.1.158
   diglyceride (1-18:0, 2-18:1) + phosphatidylcholine (1-18:1, 2-16:1) <=> triglyceride (1-18:0, 2-18:1, 3-16:1) + 1-acylglycerophosphocholine (18:1)  (endoplasmic reticulum membrane)
   Genes: LRO1 [YNR008W]
   Evidence: PMID 22345606

115. PC (1-18:1, 2-18:1) diacylglycerol (1-18:0, 2-18:1) acyltransferase, ER membrane, EC 2.3.1.158
   diglyceride (1-18:0, 2-18:1) + phosphatidylcholine (1-18:1, 2-18:1) <=> triglyceride (1-18:0, 2-18:1, 3-18:1) + 1-acylglycerophosphocholine (18:1)  (endoplasmic reticulum membrane)
   Genes: LRO1 [YNR008W]
   Evidence: PMID 22345606

116. PE (1-16:0, 2-18:1) diacylglycerol (1-18:0, 2-18:1) acyltransferase, ER membrane, EC 2.3.1.158
   diglyceride (1-18:0, 2-18:1) + phosphatidylethanolamine (1-16:0, 2-18:1) <=> triglyceride (1-18:0, 2-18:1, 3-18:1) + 1-acylglycerophosphoethanolamine (16:0)  (endoplasmic reticulum membrane)
   Genes: LRO1 [YNR008W]
   Evidence: PMID 22345606

117. PE (1-16:1, 2-18:1) diacylglycerol (1-18:0, 2-18:1) acyltransferase, ER membrane, EC 2.3.1.158
   diglyceride (1-18:0, 2-18:1) + phosphatidylethanolamine (1-16:1, 2-18:1) <=> triglyceride (1-18:0, 2-18:1, 3-18:1) + 1-acylglycerophosphoethanolamine (16:1)  (endoplasmic reticulum membrane)
   Genes: LRO1 [YNR008W]
   Evidence: PMID 22345606

118. PE (1-18:0, 2-18:1) diacylglycerol (1-18:0, 2-18:1) acyltransferase, ER membrane, EC 2.3.1.158
   diglyceride (1-18:0, 2-18:1) + phosphatidylethanolamine (1-18:0, 2-18:1) <=> triglyceride (1-18:0, 2-18:1, 3-18:1) + 1-acylglycerophosphoethanolamine (18:0)  (endoplasmic reticulum membrane)
   Genes: LRO1 [YNR008W]
   Evidence: PMID 22345606

119. PE (1-18:1, 2-18:1) diacylglycerol (1-18:0, 2-18:1) acyltransferase, ER membrane, EC 2.3.1.158
   diglyceride (1-18:0, 2-18:1) + phosphatidylethanolamine (1-18:1, 2-18:1) <=> triglyceride (1-18:0, 2-18:1, 3-18:1) + 1-acylglycerophosphoethanolamine (18:1)  (endoplasmic reticulum membrane)
   Genes: LRO1 [YNR008W]
   Evidence: PMID 22345606

120. PC (1-16:0, 2-18:1) diacylglycerol (1-18:0, 2-18:1) acyltransferase, ER membrane, EC 2.3.1.158
   diglyceride (1-18:0, 2-18:1) + phosphatidylcholine (1-16:0, 2-18:1) <=> triglyceride (1-18:0, 2-18:1, 3-18:1) + 1-acylglycerophosphocholine (16:0)  (endoplasmic reticulum membrane)
   Genes: LRO1 [YNR008W]
   Evidence: PMID 22345606

121. PC (1-16:1, 2-18:1) diacylglycerol (1-18:0, 2-18:1) acyltransferase, ER membrane, EC 2.3.1.158
   diglyceride (1-18:0, 2-18:1) + phosphatidylcholine (1-16:1, 2-18:1) <=> triglyceride (1-18:0, 2-18:1, 3-18:1) + 1-acylglycerophosphocholine (16:1)  (endoplasmic reticulum membrane)
   Genes: LRO1 [YNR008W]
   Evidence: PMID 22345606

122. PC (1-18:0, 2-18:1) diacylglycerol (1-18:0, 2-18:1) acyltransferase, ER membrane, EC 2.3.1.158
   diglyceride (1-18:0, 2-18:1) + phosphatidylcholine (1-18:0, 2-18:1) <=> triglyceride (1-18:0, 2-18:1, 3-18:1) + 1-acylglycerophosphocholine (18:0)  (endoplasmic reticulum membrane)
   Genes: LRO1 [YNR008W]
   Evidence: PMID 22345606

123. PC (1-18:0, 2-16:1) diacylglycerol (1-18:1, 2-18:1) acyltransferase, ER membrane, EC 2.3.1.158
   diglyceride (1-18:1, 2-18:1) + phosphatidylcholine (1-18:0, 2-16:1) <=> triglyceride (1-18:1, 2-18:1, 3-16:1) + 1-acylglycerophosphocholine (18:0)  (endoplasmic reticulum membrane)
   Genes: LRO1 [YNR008W]
   Evidence: PMID 22345606

124. PE (1-16:0, 2-16:1) diacylglycerol (1-18:1, 2-18:1) acyltransferase, ER membrane, EC 2.3.1.158
   diglyceride (1-18:1, 2-18:1) + phosphatidylethanolamine (1-16:0, 2-16:1) <=> triglyceride (1-18:1, 2-18:1, 3-16:1) + 1-acylglycerophosphoethanolamine (16:0)  (endoplasmic reticulum membrane)
   Genes: LRO1 [YNR008W]
   Evidence: PMID 22345606

125. PE (1-16:1, 2-16:1) diacylglycerol (1-18:1, 2-18:1) acyltransferase, ER membrane, EC 2.3.1.158
   diglyceride (1-18:1, 2-18:1) + phosphatidylethanolamine (1-16:1, 2-16:1) <=> triglyceride (1-18:1, 2-18:1, 3-16:1) + 1-acylglycerophosphoethanolamine (16:1)  (endoplasmic reticulum membrane)
   Genes: LRO1 [YNR008W]
   Evidence: PMID 22345606

126. PE (1-18:0, 2-16:1) diacylglycerol (1-18:1, 2-18:1) acyltransferase, ER membrane, EC 2.3.1.158
   diglyceride (1-18:1, 2-18:1) + phosphatidylethanolamine (1-18:0, 2-16:1) <=> triglyceride (1-18:1, 2-18:1, 3-16:1) + 1-acylglycerophosphoethanolamine (18:0)  (endoplasmic reticulum membrane)
   Genes: LRO1 [YNR008W]
   Evidence: PMID 22345606

127. PE (1-18:1, 2-16:1) diacylglycerol (1-18:1, 2-18:1) acyltransferase, ER membrane, EC 2.3.1.158
   diglyceride (1-18:1, 2-18:1) + phosphatidylethanolamine (1-18:1, 2-16:1) <=> triglyceride (1-18:1, 2-18:1, 3-16:1) + 1-acylglycerophosphoethanolamine (18:1)  (endoplasmic reticulum membrane)
   Genes: LRO1 [YNR008W]
   Evidence: PMID 22345606

128. PC (1-16:0, 2-16:1) diacylglycerol (1-18:1, 2-18:1) acyltransferase, ER membrane, EC 2.3.1.158
   diglyceride (1-18:1, 2-18:1) + phosphatidylcholine (1-16:0, 2-16:1) <=> triglyceride (1-18:1, 2-18:1, 3-16:1) + 1-acylglycerophosphocholine (16:0)  (endoplasmic reticulum membrane)
   Genes: LRO1 [YNR008W]
   Evidence: PMID 22345606

129. PC (1-16:1, 2-16:1) diacylglycerol (1-18:1, 2-18:1) acyltransferase, ER membrane, EC 2.3.1.158
   diglyceride (1-18:1, 2-18:1) + phosphatidylcholine (1-16:1, 2-16:1) <=> triglyceride (1-18:1, 2-18:1, 3-16:1) + 1-acylglycerophosphocholine (16:1)  (endoplasmic reticulum membrane)
   Genes: LRO1 [YNR008W]
   Evidence: PMID 22345606

130. PC (1-18:1, 2-16:1) diacylglycerol (1-18:1, 2-18:1) acyltransferase, ER membrane, EC 2.3.1.158
   diglyceride (1-18:1, 2-18:1) + phosphatidylcholine (1-18:1, 2-16:1) <=> triglyceride (1-18:1, 2-18:1, 3-16:1) + 1-acylglycerophosphocholine (18:1)  (endoplasmic reticulum membrane)
   Genes: LRO1 [YNR008W]
   Evidence: PMID 22345606

131. PC (1-18:1, 2-18:1) diacylglycerol (1-18:1, 2-18:1) acyltransferase, ER membrane, EC 2.3.1.158
   diglyceride (1-18:1, 2-18:1) + phosphatidylcholine (1-18:1, 2-18:1) <=> triglyceride (1-18:1, 2-18:1, 3-18:1) + 1-acylglycerophosphocholine (18:1)  (endoplasmic reticulum membrane)
   Genes: LRO1 [YNR008W]
   Evidence: PMID 22345606

132. PE (1-16:0, 2-18:1) diacylglycerol (1-18:1, 2-18:1) acyltransferase, ER membrane, EC 2.3.1.158
   diglyceride (1-18:1, 2-18:1) + phosphatidylethanolamine (1-16:0, 2-18:1) <=> triglyceride (1-18:1, 2-18:1, 3-18:1) + 1-acylglycerophosphoethanolamine (16:0)  (endoplasmic reticulum membrane)
   Genes: LRO1 [YNR008W]
   Evidence: PMID 22345606

133. PE (1-16:1, 2-18:1) diacylglycerol (1-18:1, 2-18:1) acyltransferase, ER membrane, EC 2.3.1.158
   diglyceride (1-18:1, 2-18:1) + phosphatidylethanolamine (1-16:1, 2-18:1) <=> triglyceride (1-18:1, 2-18:1, 3-18:1) + 1-acylglycerophosphoethanolamine (16:1)  (endoplasmic reticulum membrane)
   Genes: LRO1 [YNR008W]
   Evidence: PMID 22345606

134. PE (1-18:0, 2-18:1) diacylglycerol (1-18:1, 2-18:1) acyltransferase, ER membrane, EC 2.3.1.158
   diglyceride (1-18:1, 2-18:1) + phosphatidylethanolamine (1-18:0, 2-18:1) <=> triglyceride (1-18:1, 2-18:1, 3-18:1) + 1-acylglycerophosphoethanolamine (18:0)  (endoplasmic reticulum membrane)
   Genes: LRO1 [YNR008W]
   Evidence: PMID 22345606

135. PE (1-18:1, 2-18:1) diacylglycerol (1-18:1, 2-18:1) acyltransferase, ER membrane, EC 2.3.1.158
   diglyceride (1-18:1, 2-18:1) + phosphatidylethanolamine (1-18:1, 2-18:1) <=> triglyceride (1-18:1, 2-18:1, 3-18:1) + 1-acylglycerophosphoethanolamine (18:1)  (endoplasmic reticulum membrane)
   Genes: LRO1 [YNR008W]
   Evidence: PMID 22345606

136. PC (1-16:0, 2-18:1) diacylglycerol (1-18:1, 2-18:1) acyltransferase, ER membrane, EC 2.3.1.158
   diglyceride (1-18:1, 2-18:1) + phosphatidylcholine (1-16:0, 2-18:1) <=> triglyceride (1-18:1, 2-18:1, 3-18:1) + 1-acylglycerophosphocholine (16:0)  (endoplasmic reticulum membrane)
   Genes: LRO1 [YNR008W]
   Evidence: PMID 22345606

137. PC (1-16:1, 2-18:1) diacylglycerol (1-18:1, 2-18:1) acyltransferase, ER membrane, EC 2.3.1.158
   diglyceride (1-18:1, 2-18:1) + phosphatidylcholine (1-16:1, 2-18:1) <=> triglyceride (1-18:1, 2-18:1, 3-18:1) + 1-acylglycerophosphocholine (16:1)  (endoplasmic reticulum membrane)
   Genes: LRO1 [YNR008W]
   Evidence: PMID 22345606

138. PC (1-18:0, 2-18:1) diacylglycerol (1-18:1, 2-18:1) acyltransferase, ER membrane, EC 2.3.1.158
   diglyceride (1-18:1, 2-18:1) + phosphatidylcholine (1-18:0, 2-18:1) <=> triglyceride (1-18:1, 2-18:1, 3-18:1) + 1-acylglycerophosphocholine (18:0)  (endoplasmic reticulum membrane)
   Genes: LRO1 [YNR008W]
   Evidence: PMID 22345606

139. diacylglycerol acyltransferase (1-16:0, 2-16:1, 3-18:0), ER membrane, EC 2.3.1.20, 2.3.1.22, 2.3.1.26
   stearoyl-CoA + diglyceride (1-16:0, 2-16:1) => CoA + triglyceride (1-16:0, 2-16:1, 3-18:0)  (endoplasmic reticulum membrane)
   Genes: ARE1 [YCR048W] or ARE2 [YNR019W] or DGA1 [YOR245C]
   Evidence: PMID 22345606

140. diacylglycerol acyltransferase (1-16:0, 2-16:1, 3-18:1), ER membrane, EC 2.3.1.20, 2.3.1.22, 2.3.1.26
   oleoyl-CoA + diglyceride (1-16:0, 2-16:1) => CoA + triglyceride (1-16:0, 2-16:1, 3-18:1)  (endoplasmic reticulum membrane)
   Genes: ARE1 [YCR048W] or ARE2 [YNR019W] or DGA1 [YOR245C]
   Evidence: PMID 22345606

141. 1-acyl-sn-glycerol-3-phosphate acyltransferase (1-16:0, 2-18:1), ER membrane, EC 2.3.1.23, 2.3.1.51
   oleoyl-CoA + 1-acyl-sn-glycerol 3-phosphate (16:0) => CoA + phosphatidate (1-16:0, 2-18:1)  (endoplasmic reticulum membrane)
   Genes: ALE1 [YOR175C] or LOA1 [YPR139C]
   Evidence: PMID 22345606

142. PA phosphatase (1-16:0, 2-18:1), ER membrane, EC 3.1.3.4
   H2O + phosphatidate (1-16:0, 2-18:1) => 2 H+ + phosphate + diglyceride (1-16:0, 2-18:1)  (endoplasmic reticulum membrane)
   Genes: PAH1 [YMR165C]
   Evidence: PMID 22345606
   Note: model.S(1281,1037) curated (PR #222)

143. diacylglycerol acyltransferase (1-16:0, 2-18:1, 3-16:0), ER membrane, EC 2.3.1.20, 2.3.1.22, 2.3.1.26
   palmitoyl-CoA + diglyceride (1-16:0, 2-18:1) => CoA + triglyceride (1-16:0, 2-18:1, 3-16:0)  (endoplasmic reticulum membrane)
   Genes: ARE1 [YCR048W] or ARE2 [YNR019W] or DGA1 [YOR245C]
   Evidence: PMID 22345606

144. diacylglycerol acyltransferase (1-16:0, 2-18:1, 3-16:1), ER membrane, EC 2.3.1.20, 2.3.1.22, 2.3.1.26
   palmitoleoyl-CoA(4-) + diglyceride (1-16:0, 2-18:1) => CoA + triglyceride (1-16:0, 2-18:1, 3-16:1)  (endoplasmic reticulum membrane)
   Genes: ARE1 [YCR048W] or ARE2 [YNR019W] or DGA1 [YOR245C]
   Evidence: PMID 22345606

145. diacylglycerol acyltransferase (1-16:0, 2-18:1, 3-18:0), ER membrane, EC 2.3.1.20, 2.3.1.22, 2.3.1.26
   stearoyl-CoA + diglyceride (1-16:0, 2-18:1) => CoA + triglyceride (1-16:0, 2-18:1, 3-18:0)  (endoplasmic reticulum membrane)
   Genes: ARE1 [YCR048W] or ARE2 [YNR019W] or DGA1 [YOR245C]
   Evidence: PMID 22345606

146. diacylglycerol acyltransferase (1-16:0, 2-18:1, 3-18:1), ER membrane, EC 2.3.1.20, 2.3.1.22, 2.3.1.26
   oleoyl-CoA + diglyceride (1-16:0, 2-18:1) => CoA + triglyceride (1-16:0, 2-18:1, 3-18:1)  (endoplasmic reticulum membrane)
   Genes: ARE1 [YCR048W] or ARE2 [YNR019W] or DGA1 [YOR245C]
   Evidence: PMID 22345606

147. glycerol-3-phosphate acyltransferase (16:1), ER membrane, EC 2.3.1.15, 2.3.1.42
   2 H+ + palmitoleoyl-CoA(4-) + glycerol 3-phosphate => CoA + 1-acyl-sn-glycerol 3-phosphate (16:1)  (endoplasmic reticulum membrane)
   Genes: SCT1 [YBL011W] or GPT2 [YKR067W]
   Evidence: PMID 22345606
   Note: model.S(1281,1001) curated (PR #222)

148. 1-acyl-sn-glycerol-3-phosphate acyltransferase (1-16:1, 2-16:1), ER membrane, EC 2.3.1.23, 2.3.1.51
   palmitoleoyl-CoA(4-) + 1-acyl-sn-glycerol 3-phosphate (16:1) => CoA + phosphatidate (1-16:1, 2-16:1)  (endoplasmic reticulum membrane)
   Genes: ALE1 [YOR175C]
   Evidence: PMID 22345606

149. PA phosphatase (1-16:1, 2-16:1), ER membrane, EC 3.1.3.4
   H2O + phosphatidate (1-16:1, 2-16:1) => 2 H+ + phosphate + diglyceride (1-16:1, 2-16:1)  (endoplasmic reticulum membrane)
   Genes: PAH1 [YMR165C]
   Evidence: PMID 22345606
   Note: model.S(1281,1038) curated (PR #222)

150. diacylglycerol acyltransferase (1-16:1, 2-16:1, 3-16:0), ER membrane, EC 2.3.1.20, 2.3.1.22, 2.3.1.26
   palmitoyl-CoA + diglyceride (1-16:1, 2-16:1) => CoA + triglyceride (1-16:1, 2-16:1, 3-16:0)  (endoplasmic reticulum membrane)
   Genes: ARE1 [YCR048W] or ARE2 [YNR019W] or DGA1 [YOR245C]
   Evidence: PMID 22345606

151. diacylglycerol acyltransferase (1-16:1, 2-16:1, 3-16:1), ER membrane, EC 2.3.1.20, 2.3.1.22, 2.3.1.26
   palmitoleoyl-CoA(4-) + diglyceride (1-16:1, 2-16:1) => CoA + triglyceride (1-16:1, 2-16:1, 3-16:1)  (endoplasmic reticulum membrane)
   Genes: ARE1 [YCR048W] or ARE2 [YNR019W] or DGA1 [YOR245C]
   Evidence: PMID 22345606

152. diacylglycerol acyltransferase (1-16:1, 2-16:1, 3-18:0), ER membrane, EC 2.3.1.20, 2.3.1.22, 2.3.1.26
   stearoyl-CoA + diglyceride (1-16:1, 2-16:1) => CoA + triglyceride (1-16:1, 2-16:1, 3-18:0)  (endoplasmic reticulum membrane)
   Genes: ARE1 [YCR048W] or ARE2 [YNR019W] or DGA1 [YOR245C]
   Evidence: PMID 22345606

153. diacylglycerol acyltransferase (1-16:1, 2-16:1, 3-18:1), ER membrane, EC 2.3.1.20, 2.3.1.22, 2.3.1.26
   oleoyl-CoA + diglyceride (1-16:1, 2-16:1) => CoA + triglyceride (1-16:1, 2-16:1, 3-18:1)  (endoplasmic reticulum membrane)
   Genes: ARE1 [YCR048W] or ARE2 [YNR019W] or DGA1 [YOR245C]
   Evidence: PMID 22345606

154. 1-acyl-sn-glycerol-3-phosphate acyltransferase (1-16:1, 2-18:1), ER membrane, EC 2.3.1.23, 2.3.1.51
   oleoyl-CoA + 1-acyl-sn-glycerol 3-phosphate (16:1) => CoA + phosphatidate (1-16:1, 2-18:1)  (endoplasmic reticulum membrane)
   Genes: ALE1 [YOR175C] or LOA1 [YPR139C]
   Evidence: PMID 22345606

155. PA phosphatase (1-16:1, 2-18:1), ER membrane, EC 3.1.3.4
   H2O + phosphatidate (1-16:1, 2-18:1) => 2 H+ + phosphate + diglyceride (1-16:1, 2-18:1)  (endoplasmic reticulum membrane)
   Genes: PAH1 [YMR165C]
   Evidence: PMID 22345606
   Note: model.S(1281,1039) curated (PR #222)

156. diacylglycerol acyltransferase (1-16:1, 2-18:1, 3-16:0), ER membrane, EC 2.3.1.20, 2.3.1.22, 2.3.1.26
   palmitoyl-CoA + diglyceride (1-16:1, 2-18:1) => CoA + triglyceride (1-16:1, 2-18:1, 3-16:0)  (endoplasmic reticulum membrane)
   Genes: ARE1 [YCR048W] or ARE2 [YNR019W] or DGA1 [YOR245C]
   Evidence: PMID 22345606

157. diacylglycerol acyltransferase (1-16:1, 2-18:1, 3-16:1), ER membrane, EC 2.3.1.20, 2.3.1.22, 2.3.1.26
   palmitoleoyl-CoA(4-) + diglyceride (1-16:1, 2-18:1) => CoA + triglyceride (1-16:1, 2-18:1, 3-16:1)  (endoplasmic reticulum membrane)
   Genes: ARE1 [YCR048W] or ARE2 [YNR019W] or DGA1 [YOR245C]
   Evidence: PMID 22345606

158. diacylglycerol acyltransferase (1-16:1, 2-18:1, 3-18:0), ER membrane, EC 2.3.1.20, 2.3.1.22, 2.3.1.26
   stearoyl-CoA + diglyceride (1-16:1, 2-18:1) => CoA + triglyceride (1-16:1, 2-18:1, 3-18:0)  (endoplasmic reticulum membrane)
   Genes: ARE1 [YCR048W] or ARE2 [YNR019W] or DGA1 [YOR245C]
   Evidence: PMID 22345606

159. diacylglycerol acyltransferase (1-16:1, 2-18:1, 3-18:1), ER membrane, EC 2.3.1.20, 2.3.1.22, 2.3.1.26
   oleoyl-CoA + diglyceride (1-16:1, 2-18:1) => CoA + triglyceride (1-16:1, 2-18:1, 3-18:1)  (endoplasmic reticulum membrane)
   Genes: ARE1 [YCR048W] or ARE2 [YNR019W] or DGA1 [YOR245C]
   Evidence: PMID 22345606

160. glycerol-3-phosphate acyltransferase (18:0), ER membrane, EC 2.3.1.15, 2.3.1.42
   2 H+ + stearoyl-CoA + glycerol 3-phosphate => CoA + 1-acyl-sn-glycerol 3-phosphate (18:0)  (endoplasmic reticulum membrane)
   Genes: GPT2 [YKR067W]
   Evidence: PMID 22345606
   Note: model.S(1281,1002) curated (PR #222)

161. 1-acyl-sn-glycerol-3-phosphate acyltransferase (1-18:0, 2-16:1), ER membrane, EC 2.3.1.23, 2.3.1.51
   palmitoleoyl-CoA(4-) + 1-acyl-sn-glycerol 3-phosphate (18:0) => CoA + phosphatidate (1-18:0, 2-16:1)  (endoplasmic reticulum membrane)
   Genes: ALE1 [YOR175C]
   Evidence: PMID 22345606

162. PA phosphatase (1-18:0, 2-16:1), ER membrane, EC 3.1.3.4
   H2O + phosphatidate (1-18:0, 2-16:1) => 2 H+ + phosphate + diglyceride (1-18:0, 2-16:1)  (endoplasmic reticulum membrane)
   Genes: PAH1 [YMR165C]
   Evidence: PMID 22345606
   Note: model.S(1281,1040) curated (PR #222)

163. diacylglycerol acyltransferase (1-18:0, 2-16:1, 3-16:0), ER membrane, EC 2.3.1.20, 2.3.1.22, 2.3.1.26
   palmitoyl-CoA + diglyceride (1-18:0, 2-16:1) => CoA + triglyceride (1-18:0, 2-16:1, 3-16:0)  (endoplasmic reticulum membrane)
   Genes: ARE1 [YCR048W] or ARE2 [YNR019W] or DGA1 [YOR245C]
   Evidence: PMID 22345606

164. diacylglycerol acyltransferase (1-18:0, 2-16:1, 3-16:1), ER membrane, EC 2.3.1.20, 2.3.1.22, 2.3.1.26
   palmitoleoyl-CoA(4-) + diglyceride (1-18:0, 2-16:1) => CoA + triglyceride (1-18:0, 2-16:1, 3-16:1)  (endoplasmic reticulum membrane)
   Genes: ARE1 [YCR048W] or ARE2 [YNR019W] or DGA1 [YOR245C]
   Evidence: PMID 22345606

165. diacylglycerol acyltransferase (1-18:0, 2-16:1, 3-18:0), ER membrane, EC 2.3.1.20, 2.3.1.22, 2.3.1.26
   stearoyl-CoA + diglyceride (1-18:0, 2-16:1) => CoA + triglyceride (1-18:0, 2-16:1, 3-18:0)  (endoplasmic reticulum membrane)
   Genes: ARE1 [YCR048W] or ARE2 [YNR019W] or DGA1 [YOR245C]
   Evidence: PMID 22345606

166. diacylglycerol acyltransferase (1-18:0, 2-16:1, 3-18:1), ER membrane, EC 2.3.1.20, 2.3.1.22, 2.3.1.26
   oleoyl-CoA + diglyceride (1-18:0, 2-16:1) => CoA + triglyceride (1-18:0, 2-16:1, 3-18:1)  (endoplasmic reticulum membrane)
   Genes: ARE1 [YCR048W] or ARE2 [YNR019W] or DGA1 [YOR245C]
   Evidence: PMID 22345606

167. 1-acyl-sn-glycerol-3-phosphate acyltransferase (1-18:0, 2-18:1), ER membrane, EC 2.3.1.23, 2.3.1.51
   oleoyl-CoA + 1-acyl-sn-glycerol 3-phosphate (18:0) => CoA + phosphatidate (1-18:0, 2-18:1)  (endoplasmic reticulum membrane)
   Genes: ALE1 [YOR175C] or LOA1 [YPR139C]
   Evidence: PMID 22345606

168. PA phosphatase (1-18:0, 2-18:1), ER membrane, EC 3.1.3.4
   H2O + phosphatidate (1-18:0, 2-18:1) => 2 H+ + phosphate + diglyceride (1-18:0, 2-18:1)  (endoplasmic reticulum membrane)
   Genes: PAH1 [YMR165C]
   Evidence: PMID 22345606
   Note: model.S(1281,1041) curated (PR #222)

169. diacylglycerol acyltransferase (1-18:0, 2-18:1, 3-16:0), ER membrane, EC 2.3.1.20, 2.3.1.22, 2.3.1.26
   palmitoyl-CoA + diglyceride (1-18:0, 2-18:1) => CoA + triglyceride (1-18:0, 2-18:1, 3-16:0)  (endoplasmic reticulum membrane)
   Genes: ARE1 [YCR048W] or ARE2 [YNR019W] or DGA1 [YOR245C]
   Evidence: PMID 22345606

170. diacylglycerol acyltransferase (1-18:0, 2-18:1, 3-16:1), ER membrane, EC 2.3.1.20, 2.3.1.22, 2.3.1.26
   palmitoleoyl-CoA(4-) + diglyceride (1-18:0, 2-18:1) => CoA + triglyceride (1-18:0, 2-18:1, 3-16:1)  (endoplasmic reticulum membrane)
   Genes: ARE1 [YCR048W] or ARE2 [YNR019W] or DGA1 [YOR245C]
   Evidence: PMID 22345606

171. diacylglycerol acyltransferase (1-18:0, 2-18:1, 3-18:0), ER membrane, EC 2.3.1.20, 2.3.1.22, 2.3.1.26
   stearoyl-CoA + diglyceride (1-18:0, 2-18:1) => CoA + triglyceride (1-18:0, 2-18:1, 3-18:0)  (endoplasmic reticulum membrane)
   Genes: ARE1 [YCR048W] or ARE2 [YNR019W] or DGA1 [YOR245C]
   Evidence: PMID 22345606

172. diacylglycerol acyltransferase (1-18:0, 2-18:1, 3-18:1), ER membrane, EC 2.3.1.20, 2.3.1.22, 2.3.1.26
   oleoyl-CoA + diglyceride (1-18:0, 2-18:1) => CoA + triglyceride (1-18:0, 2-18:1, 3-18:1)  (endoplasmic reticulum membrane)
   Genes: ARE1 [YCR048W] or ARE2 [YNR019W] or DGA1 [YOR245C]
   Evidence: PMID 22345606

173. glycerol-3-phosphate acyltransferase (18:1), ER membrane, EC 2.3.1.15, 2.3.1.42
   2 H+ + oleoyl-CoA + glycerol 3-phosphate => CoA + 1-acyl-sn-glycerol 3-phosphate (18:1)  (endoplasmic reticulum membrane)
   Genes: GPT2 [YKR067W]
   Evidence: PMID 22345606
   Note: model.S(1281,1003) curated (PR #222)

174. 1-acyl-sn-glycerol-3-phosphate acyltransferase (1-18:1, 2-16:1), ER membrane, EC 2.3.1.23, 2.3.1.51
   palmitoleoyl-CoA(4-) + 1-acyl-sn-glycerol 3-phosphate (18:1) => CoA + phosphatidate (1-18:1, 2-16:1)  (endoplasmic reticulum membrane)
   Genes: ALE1 [YOR175C]
   Evidence: PMID 22345606

175. PA phosphatase (1-18:1, 2-16:1), ER membrane, EC 3.1.3.4
   H2O + phosphatidate (1-18:1, 2-16:1) => 2 H+ + phosphate + diglyceride (1-18:1, 2-16:1)  (endoplasmic reticulum membrane)
   Genes: PAH1 [YMR165C]
   Evidence: PMID 22345606
   Note: model.S(1281,1042) curated (PR #222)

176. diacylglycerol acyltransferase (1-18:1, 2-16:1, 3-16:0), ER membrane, EC 2.3.1.20, 2.3.1.22, 2.3.1.26
   palmitoyl-CoA + diglyceride (1-18:1, 2-16:1) => CoA + triglyceride (1-18:1, 2-16:1, 3-16:0)  (endoplasmic reticulum membrane)
   Genes: ARE1 [YCR048W] or ARE2 [YNR019W] or DGA1 [YOR245C]
   Evidence: PMID 22345606

177. diacylglycerol acyltransferase (1-18:1, 2-16:1, 3-16:1), ER membrane, EC 2.3.1.20, 2.3.1.22, 2.3.1.26
   palmitoleoyl-CoA(4-) + diglyceride (1-18:1, 2-16:1) => CoA + triglyceride (1-18:1, 2-16:1, 3-16:1)  (endoplasmic reticulum membrane)
   Genes: ARE1 [YCR048W] or ARE2 [YNR019W] or DGA1 [YOR245C]
   Evidence: PMID 22345606

178. diacylglycerol acyltransferase (1-18:1, 2-16:1, 3-18:0), ER membrane, EC 2.3.1.20, 2.3.1.22, 2.3.1.26
   stearoyl-CoA + diglyceride (1-18:1, 2-16:1) => CoA + triglyceride (1-18:1, 2-16:1, 3-18:0)  (endoplasmic reticulum membrane)
   Genes: ARE1 [YCR048W] or ARE2 [YNR019W] or DGA1 [YOR245C]
   Evidence: PMID 22345606

179. diacylglycerol acyltransferase (1-18:1, 2-16:1, 3-18:1), ER membrane, EC 2.3.1.20, 2.3.1.22, 2.3.1.26
   oleoyl-CoA + diglyceride (1-18:1, 2-16:1) => CoA + triglyceride (1-18:1, 2-16:1, 3-18:1)  (endoplasmic reticulum membrane)
   Genes: ARE1 [YCR048W] or ARE2 [YNR019W] or DGA1 [YOR245C]
   Evidence: PMID 22345606

180. 1-acyl-sn-glycerol-3-phosphate acyltransferase (1-18:1, 2-18:1), ER membrane, EC 2.3.1.23, 2.3.1.51
   oleoyl-CoA + 1-acyl-sn-glycerol 3-phosphate (18:1) => CoA + phosphatidate (1-18:1, 2-18:1)  (endoplasmic reticulum membrane)
   Genes: SLC1 [YDL052C] or ALE1 [YOR175C]
   Evidence: PMID 22345606

181. PA phosphatase (1-18:1, 2-18:1), ER membrane, EC 3.1.3.4
   H2O + phosphatidate (1-18:1, 2-18:1) => 2 H+ + phosphate + diglyceride (1-18:1, 2-18:1)  (endoplasmic reticulum membrane)
   Genes: PAH1 [YMR165C]
   Evidence: PMID 22345606
   Note: model.S(1281,1043) curated (PR #222)

182. diacylglycerol acyltransferase (1-18:1, 2-18:1, 3-16:0), ER membrane, EC 2.3.1.20, 2.3.1.22, 2.3.1.26
   palmitoyl-CoA + diglyceride (1-18:1, 2-18:1) => CoA + triglyceride (1-18:1, 2-18:1, 3-16:0)  (endoplasmic reticulum membrane)
   Genes: ARE1 [YCR048W] or ARE2 [YNR019W] or DGA1 [YOR245C]
   Evidence: PMID 22345606

183. diacylglycerol acyltransferase (1-18:1, 2-18:1, 3-16:1), ER membrane, EC 2.3.1.20, 2.3.1.22, 2.3.1.26
   palmitoleoyl-CoA(4-) + diglyceride (1-18:1, 2-18:1) => CoA + triglyceride (1-18:1, 2-18:1, 3-16:1)  (endoplasmic reticulum membrane)
   Genes: ARE1 [YCR048W] or ARE2 [YNR019W] or DGA1 [YOR245C]
   Evidence: PMID 22345606

184. diacylglycerol acyltransferase (1-18:1, 2-18:1, 3-18:0), ER membrane, EC 2.3.1.20, 2.3.1.22, 2.3.1.26
   stearoyl-CoA + diglyceride (1-18:1, 2-18:1) => CoA + triglyceride (1-18:1, 2-18:1, 3-18:0)  (endoplasmic reticulum membrane)
   Genes: ARE1 [YCR048W] or ARE2 [YNR019W] or DGA1 [YOR245C]
   Evidence: PMID 22345606

185. diacylglycerol acyltransferase (1-18:1, 2-18:1, 3-18:1), ER membrane, EC 2.3.1.20, 2.3.1.22, 2.3.1.26
   oleoyl-CoA + diglyceride (1-18:1, 2-18:1) => CoA + triglyceride (1-18:1, 2-18:1, 3-18:1)  (endoplasmic reticulum membrane)
   Genes: ARE1 [YCR048W] or ARE2 [YNR019W] or DGA1 [YOR245C]
   Evidence: PMID 22345606

186. dihydroxyacetone phosphate acyltransferase (16:0), ER membrane, EC 2.3.1.15, 2.3.1.42
   2 H+ + palmitoyl-CoA + dihydroxyacetone phosphate => CoA + acylglycerone phosphate (16:0)  (endoplasmic reticulum membrane)
   Genes: SCT1 [YBL011W] or GPT2 [YKR067W]
   Evidence: PMID 22345606
   Note: model.S(1281,1004) curated (PR #222)

187. dihydroxyacetone phosphate acyltransferase (16:1), ER membrane, EC 2.3.1.15, 2.3.1.42
   2 H+ + palmitoleoyl-CoA(4-) + dihydroxyacetone phosphate => CoA + acylglycerone phosphate (16:1)  (endoplasmic reticulum membrane)
   Genes: SCT1 [YBL011W] or GPT2 [YKR067W]
   Evidence: PMID 22345606
   Note: model.S(1281,1005) curated (PR #222)

188. dihydroxyacetone phosphate acyltransferase (18:0), ER membrane, EC 2.3.1.15, 2.3.1.42
   2 H+ + stearoyl-CoA + dihydroxyacetone phosphate => CoA + acylglycerone phosphate (18:0)  (endoplasmic reticulum membrane)
   Genes: GPT2 [YKR067W]
   Evidence: PMID 22345606
   Note: model.S(1281,1006) curated (PR #222)

189. dihydroxyacetone phosphate acyltransferase (18:1), ER membrane, EC 2.3.1.15, 2.3.1.42
   2 H+ + oleoyl-CoA + dihydroxyacetone phosphate => CoA + acylglycerone phosphate (18:1)  (endoplasmic reticulum membrane)
   Genes: GPT2 [YKR067W]
   Evidence: PMID 22345606
   Note: model.S(1281,1007) curated (PR #222)

190. glycerol-3-phosphate acyltransferase (16:0), lipid particle, EC 2.3.1.15, 2.3.1.42
   glycerol 3-phosphate [lipid particle] + 2 H+ [endoplasmic reticulum membrane] + palmitoyl-CoA [lipid particle] => CoA [lipid particle] + 1-acyl-sn-glycerol 3-phosphate (16:0) [lipid particle]
   Genes: GPT2 [YKR067W]
   Evidence: PMID 22345606
   Note: model.S(1281,1008) curated (PR #222)

191. 1-acyl-sn-glycerol-3-phosphate acyltransferase (1-16:0, 2-18:1), lipid particle, EC 2.3.1.51, 3.1.1.3
   oleoyl-CoA + 1-acyl-sn-glycerol 3-phosphate (16:0) => CoA + phosphatidate (1-16:0, 2-18:1)  (lipid particle)
   Genes: SLC1 [YDL052C] or TGL4 [YKR089C] or TGL5 [YOR081C]
   Evidence: PMID 22345606

192. glycerol-3-phosphate acyltransferase (16:1), lipid particle, EC 2.3.1.15, 2.3.1.42
   glycerol 3-phosphate [lipid particle] + 2 H+ [endoplasmic reticulum membrane] + palmitoleoyl-CoA(4-) [lipid particle] => CoA [lipid particle] + 1-acyl-sn-glycerol 3-phosphate (16:1) [lipid particle]
   Genes: GPT2 [YKR067W]
   Evidence: PMID 22345606
   Note: model.S(1281,1009) curated (PR #222)

193. 1-acyl-sn-glycerol-3-phosphate acyltransferase (1-16:1, 2-18:1), lipid particle, EC 2.3.1.51, 3.1.1.3
   oleoyl-CoA + 1-acyl-sn-glycerol 3-phosphate (16:1) => CoA + phosphatidate (1-16:1, 2-18:1)  (lipid particle)
   Genes: SLC1 [YDL052C] or TGL4 [YKR089C] or TGL5 [YOR081C]
   Evidence: PMID 22345606

194. glycerol-3-phosphate acyltransferase (18:0), lipid particle, EC 2.3.1.15, 2.3.1.42
   glycerol 3-phosphate [lipid particle] + 2 H+ [endoplasmic reticulum membrane] + stearoyl-CoA [lipid particle] => CoA [lipid particle] + 1-acyl-sn-glycerol 3-phosphate (18:0) [lipid particle]
   Genes: GPT2 [YKR067W]
   Evidence: PMID 22345606
   Note: model.S(1281,1010) curated (PR #222)

195. 1-acyl-sn-glycerol-3-phosphate acyltransferase (1-18:0, 2-18:1), lipid particle, EC 2.3.1.51, 3.1.1.3
   oleoyl-CoA + 1-acyl-sn-glycerol 3-phosphate (18:0) => CoA + phosphatidate (1-18:0, 2-18:1)  (lipid particle)
   Genes: SLC1 [YDL052C] or TGL4 [YKR089C] or TGL5 [YOR081C]
   Evidence: PMID 22345606

196. glycerol-3-phosphate acyltransferase (18:1), lipid particle, EC 2.3.1.15, 2.3.1.42
   glycerol 3-phosphate [lipid particle] + 2 H+ [endoplasmic reticulum membrane] + oleoyl-CoA [lipid particle] => CoA [lipid particle] + 1-acyl-sn-glycerol 3-phosphate (18:1) [lipid particle]
   Genes: GPT2 [YKR067W]
   Evidence: PMID 22345606
   Note: model.S(1281,1011) curated (PR #222)

197. 1-acyl-sn-glycerol-3-phosphate acyltransferase (1-18:1, 2-18:1), lipid particle, EC 2.3.1.51, 3.1.1.3
   oleoyl-CoA + 1-acyl-sn-glycerol 3-phosphate (18:1) => CoA + phosphatidate (1-18:1, 2-18:1)  (lipid particle)
   Genes: SLC1 [YDL052C] or TGL4 [YKR089C] or TGL5 [YOR081C]
   Evidence: PMID 22345606

198. dihydroxyacetone phosphate acyltransferase (16:0), lipid particle, EC 2.3.1.15, 2.3.1.42
   dihydroxyacetone phosphate + 2 H+ + palmitoyl-CoA => CoA + acylglycerone phosphate (16:0)  (lipid particle)
   Genes: GPT2 [YKR067W]
   Evidence: PMID 22345606
   Note: model.S(605,1012) curated (PR #222)

199. dihydroxyacetone phosphate acyltransferase (16:1), lipid particle, EC 2.3.1.15, 2.3.1.42
   dihydroxyacetone phosphate + 2 H+ + palmitoleoyl-CoA(4-) => CoA + acylglycerone phosphate (16:1)  (lipid particle)
   Genes: GPT2 [YKR067W]
   Evidence: PMID 22345606
   Note: model.S(605,1013) curated (PR #222)

200. dihydroxyacetone phosphate acyltransferase (18:0), lipid particle, EC 2.3.1.15, 2.3.1.42
   dihydroxyacetone phosphate + 2 H+ + stearoyl-CoA => CoA + acylglycerone phosphate (18:0)  (lipid particle)
   Genes: GPT2 [YKR067W]
   Evidence: PMID 22345606
   Note: model.S(605,1014) curated (PR #222)

201. dihydroxyacetone phosphate acyltransferase (18:1), lipid particle, EC 2.3.1.15, 2.3.1.42
   dihydroxyacetone phosphate + 2 H+ + oleoyl-CoA => CoA + acylglycerone phosphate (18:1)  (lipid particle)
   Genes: GPT2 [YKR067W]
   Evidence: PMID 22345606
   Note: model.S(605,1015) curated (PR #222)

202. lysoPA phosphatase (16:0), cytoplasm
   H2O + 1-acyl-sn-glycerol 3-phosphate (16:0) => 2 H+ + phosphate + 1-monoglyceride (16:0)  (cytoplasm)
   Genes: PHM8 [YER037W]
   Evidence: PMID 22345606
   Note: model.S(601,1914) curated (PR #222)

203. lysoPA phosphatase (16:1), cytoplasm
   H2O + 1-acyl-sn-glycerol 3-phosphate (16:1) => 2 H+ + phosphate + 1-monoglyceride (16:1)  (cytoplasm)
   Genes: PHM8 [YER037W]
   Evidence: PMID 22345606
   Note: model.S(601,1915) curated (PR #222)

204. lysoPA phosphatase (18:0), cytoplasm
   H2O + 1-acyl-sn-glycerol 3-phosphate (18:0) => 2 H+ + phosphate + 1-monoglyceride (18:0)  (cytoplasm)
   Genes: PHM8 [YER037W]
   Evidence: PMID 22345606
   Note: model.S(601,1916) curated (PR #222)

205. lysoPA phosphatase (18:1), cytoplasm
   H2O + 1-acyl-sn-glycerol 3-phosphate (18:1) => 2 H+ + phosphate + 1-monoglyceride (18:1)  (cytoplasm)
   Genes: PHM8 [YER037W]
   Evidence: PMID 22345606
   Note: model.S(601,1917) curated (PR #222)

206. lysoPA phosphatase (16:0), vacuolar membrane, EC 3.1.3.4, 3.1.3.81
   H2O + 1-acyl-sn-glycerol 3-phosphate (16:0) => phosphate + 2 H+ + 1-monoglyceride (16:0)  (vacuolar membrane)
   Genes: DPP1 [YDR284C]
   Evidence: PMID 22345606
   Note: model.S(1658,1918) curated (PR #222)

207. lysoPA phosphatase (16:1), vacuolar membrane, EC 3.1.3.4, 3.1.3.81
   H2O + 1-acyl-sn-glycerol 3-phosphate (16:1) => phosphate + 2 H+ + 1-monoglyceride (16:1)  (vacuolar membrane)
   Genes: DPP1 [YDR284C]
   Evidence: PMID 22345606
   Note: model.S(1658,1919) curated (PR #222)

208. lysoPA phosphatase (18:0), vacuolar membrane, EC 3.1.3.4, 3.1.3.81
   H2O + 1-acyl-sn-glycerol 3-phosphate (18:0) => phosphate + 2 H+ + 1-monoglyceride (18:0)  (vacuolar membrane)
   Genes: DPP1 [YDR284C]
   Evidence: PMID 22345606
   Note: model.S(1658,1920) curated (PR #222)

209. lysoPA phosphatase (18:1), vacuolar membrane, EC 3.1.3.4, 3.1.3.81
   H2O + 1-acyl-sn-glycerol 3-phosphate (18:1) => phosphate + 2 H+ + 1-monoglyceride (18:1)  (vacuolar membrane)
   Genes: DPP1 [YDR284C]
   Evidence: PMID 22345606
   Note: model.S(1658,1921) curated (PR #222)

210. lysoPA phosphatase (16:0), Golgi membrane, EC 3.1.3.-, 3.1.3.4
   H2O + 1-acyl-sn-glycerol 3-phosphate (16:0) => phosphate + 2 H+ + 1-monoglyceride (16:0)  (Golgi membrane)
   Genes: LPP1 [YDR503C]
   Evidence: PMID 22345606
   Note: model.S(1640,1922) curated (PR #222)

211. lysoPA phosphatase (16:1), Golgi membrane, EC 3.1.3.-, 3.1.3.4
   H2O + 1-acyl-sn-glycerol 3-phosphate (16:1) => phosphate + 2 H+ + 1-monoglyceride (16:1)  (Golgi membrane)
   Genes: LPP1 [YDR503C]
   Evidence: PMID 22345606
   Note: model.S(1640,1923) curated (PR #222)

212. lysoPA phosphatase (18:0), Golgi membrane, EC 3.1.3.-, 3.1.3.4
   H2O + 1-acyl-sn-glycerol 3-phosphate (18:0) => phosphate + 2 H+ + 1-monoglyceride (18:0)  (Golgi membrane)
   Genes: LPP1 [YDR503C]
   Evidence: PMID 22345606
   Note: model.S(1640,1924) curated (PR #222)

213. lysoPA phosphatase (18:1), Golgi membrane, EC 3.1.3.-, 3.1.3.4
   H2O + 1-acyl-sn-glycerol 3-phosphate (18:1) => phosphate + 2 H+ + 1-monoglyceride (18:1)  (Golgi membrane)
   Genes: LPP1 [YDR503C]
   Evidence: PMID 22345606
   Note: model.S(1640,1925) curated (PR #222)

214. DAG lipase (1-16:0, 2-18:1), mitochondrion, EC 3.1.1.3
   H2O + diglyceride (1-16:0, 2-18:1) => H+ + 1-monoglyceride (16:0) + oleate  (mitochondrion)
   Genes: TGL2 [YDR058C]
   Evidence: PMID 22345606

215. DAG lipase (1-16:1, 2-18:1), mitochondrion, EC 3.1.1.3
   H2O + diglyceride (1-16:1, 2-18:1) => H+ + oleate + 1-monoglyceride (16:1)  (mitochondrion)
   Genes: TGL2 [YDR058C]
   Evidence: PMID 22345606

216. DAG lipase (1-18:0, 2-18:1), mitochondrion, EC 3.1.1.3
   H2O + diglyceride (1-18:0, 2-18:1) => H+ + oleate + 1-monoglyceride (18:0)  (mitochondrion)
   Genes: TGL2 [YDR058C]
   Evidence: PMID 22345606

217. DAG lipase (1-18:1, 2-18:1), mitochondrion, EC 3.1.1.3
   H2O + diglyceride (1-18:1, 2-18:1) => H+ + oleate + 1-monoglyceride (18:1)  (mitochondrion)
   Genes: TGL2 [YDR058C]
   Evidence: PMID 22345606

218. PC phospholipase A2 (1-16:0, 2-16:1), lipid particle, EC 3.1.1.3
   H2O + phosphatidylcholine (1-16:0, 2-16:1) => H+ + palmitoleate + 1-acylglycerophosphocholine (16:0)  (lipid particle)
   Genes: TGL4 [YKR089C]
   Evidence: PMID 22345606

219. PC phospholipase A2 (1-16:1, 2-16:1), lipid particle, EC 3.1.1.3
   H2O + phosphatidylcholine (1-16:1, 2-16:1) => H+ + palmitoleate + 1-acylglycerophosphocholine (16:1)  (lipid particle)
   Genes: TGL4 [YKR089C]
   Evidence: PMID 22345606

220. PC phospholipase A2 (1-18:0, 2-16:1), lipid particle, EC 3.1.1.3
   H2O + phosphatidylcholine (1-18:0, 2-16:1) => H+ + palmitoleate + 1-acylglycerophosphocholine (18:0)  (lipid particle)
   Genes: TGL4 [YKR089C]
   Evidence: PMID 22345606

221. PC phospholipase A2 (1-18:1, 2-16:1), lipid particle, EC 3.1.1.3
   H2O + phosphatidylcholine (1-18:1, 2-16:1) => H+ + palmitoleate + 1-acylglycerophosphocholine (18:1)  (lipid particle)
   Genes: TGL4 [YKR089C]
   Evidence: PMID 22345606

222. PC phospholipase A2 (1-16:0, 2-18:1), lipid particle, EC 3.1.1.3
   H2O + phosphatidylcholine (1-16:0, 2-18:1) => H+ + oleate + 1-acylglycerophosphocholine (16:0)  (lipid particle)
   Genes: TGL4 [YKR089C]
   Evidence: PMID 22345606

223. PC phospholipase A2 (1-16:1, 2-18:1), lipid particle, EC 3.1.1.3
   H2O + phosphatidylcholine (1-16:1, 2-18:1) => H+ + oleate + 1-acylglycerophosphocholine (16:1)  (lipid particle)
   Genes: TGL4 [YKR089C]
   Evidence: PMID 22345606

224. PC phospholipase A2 (1-18:0, 2-18:1), lipid particle, EC 3.1.1.3
   H2O + phosphatidylcholine (1-18:0, 2-18:1) => H+ + oleate + 1-acylglycerophosphocholine (18:0)  (lipid particle)
   Genes: TGL4 [YKR089C]
   Evidence: PMID 22345606

225. PC phospholipase A2 (1-18:1, 2-18:1), lipid particle, EC 3.1.1.3
   H2O + phosphatidylcholine (1-18:1, 2-18:1) => H+ + oleate + 1-acylglycerophosphocholine (18:1)  (lipid particle)
   Genes: TGL4 [YKR089C]
   Evidence: PMID 22345606

226. PE phospholipase A2 (1-16:0, 2-16:1), lipid particle, EC 3.1.1.3
   H2O + phosphatidylethanolamine (1-16:0, 2-16:1) => H+ + palmitoleate + 1-acylglycerophosphoethanolamine (16:0)  (lipid particle)
   Genes: TGL4 [YKR089C]
   Evidence: PMID 22345606

227. lysoPE (1-16:0) oleoyl-CoA acyltransferase, lipid particle, EC 3.1.1.3
   oleoyl-CoA + 1-acylglycerophosphoethanolamine (16:0) => CoA + phosphatidylethanolamine (1-16:0, 2-18:1)  (lipid particle)
   Genes: TGL3 [YMR313C]
   Evidence: PMID 20016004

228. PE phospholipase A2 (1-16:0, 2-18:1), lipid particle, EC 3.1.1.3
   H2O + phosphatidylethanolamine (1-16:0, 2-18:1) => H+ + oleate + 1-acylglycerophosphoethanolamine (16:0)  (lipid particle)
   Genes: TGL4 [YKR089C]
   Evidence: PMID 22345606

229. PE phospholipase A2 (1-16:1, 2-16:1), lipid particle, EC 3.1.1.3
   H2O + phosphatidylethanolamine (1-16:1, 2-16:1) => H+ + palmitoleate + 1-acylglycerophosphoethanolamine (16:1)  (lipid particle)
   Genes: TGL4 [YKR089C]
   Evidence: PMID 22345606